A KEGG organism pathway
Organism: Eubacterium siraeum 70/3 (Prokaryotes > Bacteria > Clostridia > unclassified Oscillospiraceae)
Genes are placed on KEGG's reference pathway by orthology. The organism may not use every step.

Reactions:
  D-Xylulose <=> D-Xylulose 5-phosphate. ATP + D-Xylulose <=> ADP + D-Xylulose 5-phosphate (R01639, EC 2.7.1.17). Catalysed by xylulokinase: EUS_13910.
  D-Glucose 1-phosphate => UDP-glucose. UTP + D-Glucose 1-phosphate <=> Diphosphate + UDP-glucose (R00289, EC 2.7.7.9). Catalysed by UTP--glucose-1-phosphate uridylyltransferase: EUS_23150.
  L-Xylulose <=> L-Xylulose 1-phosphate. ATP + L-Xylulose <=> ADP + L-Xylulose 1-phosphate (R01902, EC 2.7.1.5). Catalysed by rhamnulokinase: EUS_08530.
  D-Ribulose 5-phosphate <=> D-Xylulose 5-phosphate (R01529, EC 5.1.3.1). Catalysed by ribulose-phosphate 3-epimerase: EUS_26670.
  D-Arabinose <=> D-Ribulose (R01577, EC 5.3.1.3). Catalysed by L-fucose/D-arabinose isomerase: EUS_08540.
  D-Ribulose 1-phosphate <=> Glycerone phosphate + Glycolaldehyde (R12696, EC 4.1.2.17). Catalysed by L-fuculose-phosphate aldolase: EUS_08510.
  L-Ribulose 5-phosphate <=> D-Xylulose 5-phosphate (R05850, EC 5.1.3.4). Catalysed by L-ribulose-5-phosphate 4-epimerase: EUS_17750, EUS_07150.

This pathway is Pentose and glucuronate interconversions - Eubacterium siraeum 70/3.
KEGG pathway esu00040
Class: Metabolism > Carbohydrate metabolism
